# De Novo Triacylglycerol Biosynthesis TG(20:0/i-20:0/a-25:0) (SMP0140838)

Organism: Mus musculus
Category: Metabolite Pathway / Metabolic

## Description
A triglyceride (TG, triacylglycerol, TAG, or triacylglyceride) is an ester derived from glycerol and three fatty acids. Triglycerides are the main constituents of body fat in humans and other animals, as well as vegetable fat. They are also present in the blood to enable the bidirectional transference of adipose fat and blood glucose from the liver, and are a major component of human skin oils. (Wikipedia) De novo biosynthesis of triglycerides is also known as the phosphatidic acid pathway, and it is mainly associated with the liver and adipose tissue. All membrane-localized enzymes are coloured dark green in the image. First, dihydroxyacetone phosphate (or glycerone phosphate) from glycolysis is used by the cytosolic enzyme glycerol-3-phosphate dehydrogenase [NAD(+)] to synthesize sn-glycerol 3-phosphate. Second, the mitochondrial outer membrane enzyme glycerol-3-phosphate acyltransferase esterifies an acyl-group to the sn-1 position of sn-glycerol 3-phosphate to form 1-acyl-sn-glycerol 3-phosphate (lysophosphatidic acid or LPA). The next three steps are localized to the endoplasmic reticulum membrane. The enzyme 1-acyl-sn-glycerol-3-phosphate acyltransferase converts LPA into phosphatidic acid (1,2-diacyl-sn-glycerol 3-phosphate) by esterifying an acyl-group to the sn-2 position of the glycerol backbone. Next, magnesium-dependent phosphatidate phosphatase catalyzes the conversion of phosphatidic acid into diacylglycerol. Last, the enzyme diacylglycerol O-acyltransferase synthesizes triacylglycerol from diacylglycerol and a fatty acyl-CoA.

## Reactions among these elements
1. Dihydroxyacetone phosphate + NADH => Glycerol 3-phosphate + NAD; catalyst: Glycerol-3-phosphate dehydrogenase [NAD(+)], cytoplasmic (Gpd1)
2. Eicosanoyl-CoA + Glycerol 3-phosphate => Coenzyme A + LysoPA(20:0/0:0); catalyst: Glycerol-3-phosphate acyltransferase (Gpam)
3. LysoPA(20:0/0:0) + Isoeicosanoyl-CoA => Coenzyme A + PA(20:0/i-20:0); catalyst: 1-Acyl-sn-glycerol-3-phosphate acyltransferase (Agpat2)
4. PA(20:0/i-20:0) + Water => DG(20:0/i-20:0/0:0) + Phosphate; catalyst: Phosphatidate phosphatase (Lpin1)
5. DG(20:0/i-20:0/0:0) + Anteisopentacosanoyl-CoA => TG(20:0/i-20:0/a-25:0) + Coenzyme A; catalyst: Diacylglycerol O-acyltransferase

## Proteins
Glycerol-3-phosphate dehydrogenase [NAD(+)], cytoplasmic (Gpd1, P13707); Glycerol-3-phosphate dehydrogenase [NAD(+)], cytoplasmic (Gpd1, Q5DTS5); Glycerol-3-phosphate acyltransferase; 1-acyl-sn-glycerol-3-phosphate acyltransferase

## Genes in the diagram
Gpam, Agpat1, Lpin1, Dgat1

## Metabolites
Anteisopentacosanoyl-CoA; Coenzyme A; DG(20:0/i-20:0/0:0); Dihydroxyacetone phosphate; Eicosanoyl-CoA; Glycerol 3-phosphate; Hydrogen Ion; Isoeicosanoyl-CoA; LysoPA(20:0/0:0); NAD; NADH; PA(20:0/i-20:0); Phosphate; TG(20:0/i-20:0/a-25:0); Water

## References
PMID 3027100, PMID 3755721, PMID 3015943, PMID 1721057, PMID 16682971, PMID 16141072, PMID 9299423, PMID 14656967, PMID 15367102, PMID 11792863, PMID 11138012, PMID 9789033